A KEGG organism pathway
Organism: Ralstonia pseudosolanacearum RS 476 (Prokaryotes > Bacteria > Betaproteobacteria > Ralstonia)
Derived from the reference map by orthology, which does not show that the pathway is active here.
Only part of this genome's gene assignments is listed here.

## Reaction sequence 1
1) ADP => dADP. dADP + Thioredoxin disulfide + H2O <=> Thioredoxin + ADP (R02017, EC 1.17.4.1). Catalysed by ribonucleoside-diphosphate reductase alpha chain: CDC45_00985, CDC45_14280; ribonucleoside-diphosphate reductase beta chain: CDC45_14275.
2) dADP <=> dATP. ATP + dADP <=> ADP + dATP (R01137, EC 2.7.4.6). Catalysed by nucleoside-diphosphate kinase: CDC45_06245.
3) New starting compound: GDP => dGDP. dGDP + Thioredoxin disulfide + H2O <=> GDP + Thioredoxin (R02019, EC 1.17.4.1). Catalysed by ribonucleoside-diphosphate reductase alpha chain: CDC45_00985, CDC45_14280; ribonucleoside-diphosphate reductase beta chain: CDC45_14275.
4) dGDP <=> dGTP. ATP + dGDP <=> ADP + dGTP (R01857, EC 2.7.4.6). Catalysed by nucleoside-diphosphate kinase: CDC45_06245.
5) New starting compound: CDP => dCDP. dCDP + Thioredoxin disulfide + H2O <=> Thioredoxin + CDP (R02024, EC 1.17.4.1). Catalysed by ribonucleoside-diphosphate reductase alpha chain: CDC45_00985, CDC45_14280; ribonucleoside-diphosphate reductase beta chain: CDC45_14275.
6) dCDP <=> dCTP. ATP + dCDP <=> ADP + dCTP (R02326, EC 2.7.4.6). Catalysed by nucleoside-diphosphate kinase: CDC45_06245.
7) New starting compound: UDP <=> dUDP. dUDP + Thioredoxin disulfide + H2O <=> Thioredoxin + UDP (R02018, EC 1.17.4.1). Catalysed by ribonucleoside-diphosphate reductase alpha chain: CDC45_00985, CDC45_14280; ribonucleoside-diphosphate reductase beta chain: CDC45_14275.
8) dUDP <=> dUTP. ATP + dUDP <=> ADP + dUTP (R02331, EC 2.7.4.6). Catalysed by nucleoside-diphosphate kinase: CDC45_06245.

## Reaction sequence 2
1) UDP <=> dUDP. Reaction R02018 (CDC45_00985, CDC45_14280, CDC45_14275), as in step 7 of reaction sequence 1.
2) dUDP <=> dUTP. Reaction R02331 (CDC45_06245), as in step 8 of reaction sequence 1.
3) dUTP => dUMP. dUTP + H2O <=> dUMP + Diphosphate (R02100, EC 3.6.1.23). Catalysed by dUTP diphosphatase: CDC45_12540.
4) dUMP => dTMP. dUMP + 5,10-Methylenetetrahydrofolate <=> Dihydrofolate + dTMP (R02101, EC 2.1.1.45). Catalysed by thymidylate synthase: CDC45_04860.
5) dTMP => dTDP. ATP + dTMP <=> ADP + dTDP (R02094, EC 2.7.4.9). Catalysed by dTMP kinase: CDC45_09185.
6) dTDP <=> dTTP. ATP + dTDP <=> ADP + dTTP (R02093, EC 2.7.4.6). Catalysed by nucleoside-diphosphate kinase: CDC45_06245.

## Reaction sequence 3
1) IMP => Xanthosine 5'-phosphate. IMP + NAD+ + H2O <=> Xanthosine 5'-phosphate + NADH + H+ (R01130, EC 1.1.1.205). Catalysed by IMP dehydrogenase: CDC45_07355.
2) Xanthosine 5'-phosphate => GMP. ATP + Xanthosine 5'-phosphate + Ammonia <=> AMP + Diphosphate + GMP (R01230, EC 6.3.5.2). Catalysed by GMP synthase (glutamine-hydrolysing): CDC45_01105, CDC45_05945, CDC45_07365. Alternatively: ATP + Xanthosine 5'-phosphate + L-Glutamine + H2O <=> AMP + Diphosphate + GMP + L-Glutamate (R01231, EC 6.3.5.2). Catalysed by GMP synthase (glutamine-hydrolysing): CDC45_01105, CDC45_05945, CDC45_07365.
3) GMP <=> GDP. ATP + GMP <=> ADP + GDP (R00332, EC 2.7.4.8). Catalysed by guanylate kinase: CDC45_10995.
4) GDP <=> GTP. ATP + GDP <=> ADP + GTP (R00330, EC 2.7.4.6). Catalysed by nucleoside-diphosphate kinase: CDC45_06245.

## Reaction sequence 4
1) UMP <=> UDP. ATP + UMP <=> ADP + UDP (R00158, EC 2.7.4.22). Catalysed by uridylate kinase: CDC45_07240.
2) UDP <=> UTP. ATP + UDP <=> ADP + UTP (R00156, EC 2.7.4.6). Catalysed by nucleoside-diphosphate kinase: CDC45_06245.
3) UTP => CTP. ATP + UTP + Ammonia <=> ADP + Orthophosphate + CTP (R00571, EC 6.3.4.2). Catalysed by CTP synthase: pyrG (CDC45_05780). Alternatively: ATP + UTP + L-Glutamine + H2O <=> ADP + Orthophosphate + CTP + L-Glutamate (R00573, EC 6.3.4.2). Catalysed by CTP synthase: pyrG.
4) CTP <=> CDP. ATP + CDP <=> ADP + CTP (R00570, EC 2.7.4.6). Catalysed by nucleoside-diphosphate kinase: CDC45_06245.

## Reaction sequence 5 (genes listed for only part of it)
1) AMP => IMP. Reaction R00181.
2) IMP => Inosine. IMP + H2O <=> Inosine + Orthophosphate (R01126, EC 3.1.3.5). Catalysed by 5'/3'-nucleotidase: CDC45_06210.
3) From the substrate of step 1: AMP => Adenosine. AMP + H2O <=> Adenosine + Orthophosphate (R00183, EC 3.1.3.5). Catalysed by 5'/3'-nucleotidase: CDC45_06210.
4) Adenosine => Inosine. Adenosine + H2O <=> Inosine + Ammonia (R01560, EC 3.5.4.4). Catalysed by purine-nucleoside/S-methyl-5'-thioadenosine phosphorylase / adenosine deaminase: CDC45_08395.
5) Inosine <=> Hypoxanthine. Inosine + Orthophosphate <=> Hypoxanthine + alpha-D-Ribose 1-phosphate (R01863, EC 2.4.2.1). Catalysed by purine-nucleoside/S-methyl-5'-thioadenosine phosphorylase / adenosine deaminase: CDC45_08395; purine/pyrimidine-nucleoside phosphorylase: CDC45_12985.
6) Hypoxanthine => Xanthine. Hypoxanthine + NAD+ + H2O <=> Xanthine + NADH + H+ (R01768, EC 1.17.1.4). Catalysed by xanthine dehydrogenase small subunit: xdhA (CDC45_10690); xanthine dehydrogenase large subunit: xdhB (CDC45_10695).
7) Xanthine => Urate. Xanthine + NAD+ + H2O <=> Urate + NADH + H+ (R02103, EC 1.17.1.4). Catalysed by xanthine dehydrogenase small subunit: xdhA; xanthine dehydrogenase large subunit: xdhB.

## Reaction sequence 6
1) IMP => N6-(1,2-Dicarboxyethyl)-AMP. GTP + IMP + L-Aspartate <=> GDP + Orthophosphate + N6-(1,2-Dicarboxyethyl)-AMP (R01135, EC 6.3.4.4). Catalysed by adenylosuccinate synthase: CDC45_06320.
2) N6-(1,2-Dicarboxyethyl)-AMP => AMP. N6-(1,2-Dicarboxyethyl)-AMP <=> Fumarate + AMP (R01083, EC 4.3.2.2). Catalysed by adenylosuccinate lyase: CDC45_13855.
3) AMP <=> ADP. ATP + AMP <=> 2 ADP (R00127, EC 2.7.4.3). Catalysed by adenylate kinase: CDC45_12890.
4) ADP <=> ATP. ATP + NDP <=> ADP + Nucleoside triphosphate (R00331, EC 2.7.4.6). Catalysed by nucleoside-diphosphate kinase: CDC45_06245.

## Reaction sequence 7
1) GMP => Guanosine. GMP + H2O <=> Guanosine + Orthophosphate (R01227, EC 3.1.3.5). Catalysed by 5'/3'-nucleotidase: CDC45_06210.
2) Guanosine <=> Guanine. Guanosine + Orthophosphate <=> Guanine + alpha-D-Ribose 1-phosphate (R02147, EC 2.4.2.1). Catalysed by purine-nucleoside/S-methyl-5'-thioadenosine phosphorylase / adenosine deaminase: CDC45_08395; purine/pyrimidine-nucleoside phosphorylase: CDC45_12985.
3) Guanine => Xanthine. Guanine + H2O <=> Xanthine + Ammonia (R01676, EC 3.5.4.3). Catalysed by guanine deaminase: guaD (CDC45_10710).
4) Xanthine => Urate. Reaction R02103 (xdhA, xdhB), as in step 7 of reaction sequence 5.

## Further reactions
* AMP => Adenine. AMP + H2O <=> Adenine + D-Ribose 5-phosphate (R00182, EC 3.2.2.4). Catalysed by AMP nucleosidase: CDC45_18675.
* Adenine <=> AMP. AMP + Diphosphate <=> Adenine + 5-Phospho-alpha-D-ribose 1-diphosphate (R00190, EC 2.4.2.7). Catalysed by adenine phosphoribosyltransferase: CDC45_02140.
* Adenine => Hypoxanthine. Adenine + H2O <=> Hypoxanthine + Ammonia (R01244, EC 3.5.4.2). Catalysed by adenine deaminase: CDC45_10705.
* Hypoxanthine => IMP. IMP + Diphosphate <=> Hypoxanthine + 5-Phospho-alpha-D-ribose 1-diphosphate (R01132, EC 2.4.2.8). Catalysed by hypoxanthine phosphoribosyltransferase: CDC45_14315.
* dGTP => Deoxyguanosine. dGTP + H2O <=> Deoxyguanosine + Triphosphate (R01856, EC 3.1.5.1). Catalysed by dGTPase: CDC45_15135.
* dGMP => Deoxyguanosine. dGMP + H2O <=> Deoxyguanosine + Orthophosphate (R01968, EC 3.1.3.5). Catalysed by 5'/3'-nucleotidase: CDC45_06210.
* Guanine => GMP. GMP + Diphosphate <=> Guanine + 5-Phospho-alpha-D-ribose 1-diphosphate (R01229, EC 2.4.2.8). Catalysed by hypoxanthine phosphoribosyltransferase: CDC45_14315.
* dGMP <=> dGDP. ATP + dGMP <=> ADP + dGDP (R02090, EC 2.7.4.8). Catalysed by guanylate kinase: CDC45_10995.
* Cytosine => Uracil. Cytosine + H2O <=> Uracil + Ammonia (R00974, EC 3.5.4.1). Catalysed by cytosine/creatinine deaminase: CDC45_08210.
* Uracil => UMP. UMP + Diphosphate <=> Uracil + 5-Phospho-alpha-D-ribose 1-diphosphate (R00966, EC 2.4.2.9). Catalysed by uracil phosphoribosyltransferase: CDC45_11165; pyrimidine operon attenuation protein / uracil phosphoribosyltransferase: CDC45_03505.
* UMP => Uridine. UMP + H2O <=> Uridine + Orthophosphate (R00963, EC 3.1.3.5). Catalysed by 5'/3'-nucleotidase: CDC45_06210.
* Uridine <=> Uracil. Uridine + Orthophosphate <=> Uracil + alpha-D-Ribose 1-phosphate (R01876, EC 2.4.2.2). Catalysed by purine/pyrimidine-nucleoside phosphorylase: CDC45_12985.
* CMP => Cytidine. CMP + H2O <=> Cytidine + Orthophosphate (R00511, EC 3.1.3.5). Catalysed by 5'/3'-nucleotidase: CDC45_06210.
* CMP <=> CDP. ATP + CMP <=> ADP + CDP (R00512, EC 2.7.4.25). Catalysed by CMP/dCMP kinase: CDC45_04665.
* Cytidine <=> Cytosine. Cytidine + Orthophosphate <=> Cytosine + alpha-D-Ribose 1-phosphate (R02296, EC 2.4.2.2). Catalysed by purine/pyrimidine-nucleoside phosphorylase: CDC45_12985.
* dUMP => dUDP. ATP + dUMP <=> ADP + dUDP (R02098, EC 2.7.4.9). Catalysed by dTMP kinase: CDC45_09185.
* dUMP => Deoxyuridine. dUMP + H2O <=> Deoxyuridine + Orthophosphate (R02102, EC 3.1.3.5). Catalysed by 5'/3'-nucleotidase: CDC45_06210.
* dCMP => Deoxycytidine. dCMP + H2O <=> Deoxycytidine + Orthophosphate (R01664, EC 3.1.3.5). Catalysed by 5'/3'-nucleotidase: CDC45_06210.
* dCMP <=> dCDP. ATP + dCMP <=> ADP + dCDP (R01665, EC 2.7.4.25). Catalysed by CMP/dCMP kinase: CDC45_04665.
* dCTP => dUTP. dCTP + H2O <=> dUTP + Ammonia (R02325, EC 3.5.4.13). Catalysed by dCTP deaminase: CDC45_12055.
* dTMP => Thymidine. dTMP + H2O <=> Thymidine + Orthophosphate (R01569, EC 3.1.3.5). Catalysed by 5'/3'-nucleotidase: CDC45_06210.
* Thymidine <=> Thymine. Thymidine + Orthophosphate <=> Thymine + 2-Deoxy-D-ribose 1-phosphate (R01570, EC 2.4.2.2, 2.4.2.4). Catalysed by thymidine phosphorylase: CDC45_01040; purine/pyrimidine-nucleoside phosphorylase: CDC45_12985.
* dTTP => dTMP. dTTP + H2O <=> dTMP + Diphosphate (R11323, EC 3.6.1.-). Catalysed by nucleoside triphosphate pyrophosphatase: CDC45_11205.
* Adenosine <=> AMP. ATP + Adenosine <=> ADP + AMP (R00185, EC 2.7.1.20). Catalysed by adenosine kinase: CDC45_14205.
* Adenosine <=> Adenine. Adenosine + Orthophosphate <=> Adenine + alpha-D-Ribose 1-phosphate (R01561, EC 2.4.2.1). Catalysed by purine-nucleoside/S-methyl-5'-thioadenosine phosphorylase / adenosine deaminase: CDC45_08395; purine/pyrimidine-nucleoside phosphorylase: CDC45_12985.
* Xanthine => Xanthosine 5'-phosphate. Xanthosine 5'-phosphate + Diphosphate <=> Xanthine + 5-Phospho-alpha-D-ribose 1-diphosphate (R02142, EC 2.4.2.8). Catalysed by hypoxanthine phosphoribosyltransferase: CDC45_14315.
* Xanthosine 5'-phosphate => Xanthosine. Xanthosine 5'-phosphate + H2O <=> Xanthosine + Orthophosphate (R02719, EC 3.1.3.5). Catalysed by 5'/3'-nucleotidase: CDC45_06210.
* Xanthosine <=> Xanthine. Xanthosine + Orthophosphate <=> Xanthine + alpha-D-Ribose 1-phosphate (R02297, EC 2.4.2.1). Catalysed by purine/pyrimidine-nucleoside phosphorylase: CDC45_12985.
* ATP => dATP. ATP + Formate <=> dATP + CO2 + H2O (R11634, EC 1.1.98.6). Catalysed by ribonucleoside-triphosphate reductase (formate): CDC45_22460.
* GTP => dGTP. GTP + Formate <=> dGTP + CO2 + H2O (R11633, EC 1.1.98.6). Catalysed by ribonucleoside-triphosphate reductase (formate): CDC45_22460.
* UTP => UMP. UTP + H2O <=> UMP + Diphosphate (R00662, EC 3.6.1.-). Catalysed by nucleoside triphosphate pyrophosphatase: CDC45_11205.
* UTP => dUTP. UTP + Formate <=> dUTP + CO2 + H2O (R11635, EC 1.1.98.6). Catalysed by ribonucleoside-triphosphate reductase (formate): CDC45_22460.
* CTP => CMP. CTP + H2O <=> CMP + Diphosphate (R00515, EC 3.6.1.-). Catalysed by nucleoside triphosphate pyrophosphatase: CDC45_11205.
* CTP => dCTP. CTP + Formate <=> dCTP + CO2 + H2O (R11636, EC 1.1.98.6). Catalysed by ribonucleoside-triphosphate reductase (formate): CDC45_22460.
* XTP => Xanthosine 5'-phosphate. XTP + H2O <=> Xanthosine 5'-phosphate + Diphosphate (R02720, EC 3.6.1.66). Catalysed by XTP/dITP diphosphohydrolase: rdgB (CDC45_11020).
* dIDP <=> dITP. ATP + dIDP <=> ADP + dITP (R03530, EC 2.7.4.6). Catalysed by nucleoside-diphosphate kinase: CDC45_06245.
* dITP => 2'-Deoxyinosine 5'-phosphate. dITP + H2O <=> 2'-Deoxyinosine 5'-phosphate + Diphosphate (R03531, EC 3.6.1.66). Catalysed by XTP/dITP diphosphohydrolase: rdgB.
* 2'-Deoxyinosine 5'-phosphate => Deoxyinosine. 2'-Deoxyinosine 5'-phosphate + H2O <=> Deoxyinosine + Orthophosphate (R12958, EC 3.1.3.5). Catalysed by 5'/3'-nucleotidase: CDC45_06210.
* IDP <=> ITP. ATP + IDP <=> ADP + ITP (R00722, EC 2.7.4.6). Catalysed by nucleoside-diphosphate kinase: CDC45_06245.
* dAMP <=> dADP. ATP + dAMP <=> ADP + dADP (R01547, EC 2.7.4.3). Catalysed by adenylate kinase: CDC45_12890.
* dAMP => Deoxyadenosine. dAMP + H2O <=> Deoxyadenosine + Orthophosphate (R02088, EC 3.1.3.5). Catalysed by 5'/3'-nucleotidase: CDC45_06210.

This pathway is Nucleotide metabolism - Ralstonia pseudosolanacearum RS 476.
KEGG pathway rpu01232
Class: Pathway map

## Modules complete in this genome
* Adenine ribonucleotide biosynthesis, IMP => ADP,ATP (M00049)
* Guanine ribonucleotide biosynthesis, IMP => GDP,GTP (M00050)
* Pyrimidine ribonucleotide biosynthesis, UMP => UDP/UTP,CDP/CTP (M00052)
* Deoxyribonucleotide biosynthesis, ADP/GDP/CDP/UDP => dATP/dGTP/dCTP/dUTP (M00053)
* Pyrimidine deoxyribonucleotide biosynthesis, UDP => dTTP (M00938)
* Guanine ribonucleotide degradation, GMP => Urate (M00959)
* Adenine ribonucleotide degradation, AMP => Urate (M00958)
